Valine, leucine, and isoleucine metabolism in Lactobacillus rhamnosus GG GG ATCC 53103
Subsystem of EMBL GEMs Lactobacillus rhamnosus GG GG ATCC 53103, a genome-scale metabolic model of Lactobacillus rhamnosus GG GG ATCC 53103. It holds 9 reactions and 2 genes.
The model file names no subsystems; reactions are grouped by the subsystem or pathway that their identifiers have in BiGG, VMH, KEGG or MetaCyc, so a group may be only a fragment of its pathway.

reaction | equation | compartment | EC | gene rule | PMID
3-hydroxyisobutyryl-CoA hydrolase | H2O + (S)-3-Hydroxyisobutyryl-CoA → CoA + H+ + 3-Hydroxy-2-methylpropanoate | cytosol | 3.1.2.4 | - | -
2-aceto-2-hydroxybutanoate synthase | 2-Oxobutanoate + H+ + Pyruvate → (S)-2-Aceto-2-hydroxybutanoate + CO2 | cytosol | 2.2.1.6 | alsS [WP_005686061_1] | -
Ketol-acid reductoisomerase (2-Acetolactate) | (S)-2-Aceto-2-hydroxybutanoate + H+ + NADPH ⇌ (R)-2,3-Dihydroxy-3-methylpentanoate + NADP+ | cytosol | 1.1.1.86 | - | -
Dihydroxy-acid dehydratase (2,3-dihydroxy-3-methylpentanoate) | (R)-2,3-Dihydroxy-3-methylpentanoate → (S)-3-Methyl-2-oxopentanoate + H2O | cytosol | 4.2.1.9 | - | -
Isoleucine transaminase | 2-Oxoglutarate + L-Isoleucine ⇌ (S)-3-Methyl-2-oxopentanoate + L-Glutamate | cytosol | 2.6.1.42 | WP_014569847.1 | -
Leucine transaminase | 2-Oxoglutarate + L-Leucine ⇌ 4-Methyl-2-oxopentanoate + L-Glutamate | cytosol | 2.6.1.67 | WP_014569847.1 | -
Valine transaminase | 2-Oxoglutarate + L-Valine ⇌ 3-Methyl-2-oxobutanoate + L-Glutamate | cytosol | 2.6.1.6 | WP_014569847.1 | -
Acetolactate synthase | H+ + 2 Pyruvate → (S)-2-Acetolactate + CO2 | cytosol | 2.2.1.6 | alsS [WP_005686061_1] | -
Acyl CoA dehydrogenase  isobutyryl CoA | O2 + 2 Isobutyryl-CoA → 2 H2O + 2 2-Methylprop-2-enoyl-CoA | cytosol | 1.3.99.2 | - | -

Genes: alsS, WP_014569847.1